Arginine and proline metabolism in Prevotellamassilia timonensis
Subsystem of 1852370.3 (emmamglass/ProbioticsAndWomensHealth), a genome-scale metabolic model of Prevotellamassilia timonensis. It holds 16 reactions and 15 genes.
The model file names no subsystems; reactions are grouped by the subsystem or pathway that their identifiers have in BiGG, VMH, KEGG or MetaCyc, so a group may be only a fragment of its pathway.
The model names genes by KEGG entries, such as loki:Lokiarch_40350. These are probably homologs, not this organism's own genes.

1. Creatinine iminohydrolase, EC 3.5.4.1, 3.5.4.21
   Creatinine + H2O + H+ <=> N-Methylhydantoin + NH3  (cytosol)
   Genes: loki:Lokiarch_40350

2. L-erythro-4-Hydroxyglutamate:2-oxoglutarate aminotransferase, EC 2.6.1.1, 2.6.1.23
   (2S,4R)-2-amino-4-hydroxypentanedioate + 2-Oxoglutarate <=> (2R)-2-hydroxy-4-oxopentanedioate + L-Glutamate  (cytosol)
   Genes: alq:C7Y71_000220 or alq:C7Y71_005045

3. 2-N-acetyl-L-ornithine:2-oxoglutarate 5-aminotransferase, EC 2.6.1.11
   2-Oxoglutarate + N-Acetylornithine <=> L-Glutamate + 2-Acetamido-5-oxopentanoate  (cytosol)
   Genes: bfg:BF638R_0528

4. N-Acetyl-G-Glutamyl-Phosphate Reductase, Irreversible, Mitochondrial, EC 1.2.1.38
   n-acetylglutamyl-phosphate + NADPH + H+ <=> 2-Acetamido-5-oxopentanoate + NADP + Phosphate  (cytosol)
   Genes: bun:Bun01g_03020

5. ARGDC, EC 4.1.1.19
   L-Arginine + H+ <=> CO2 + Agmatine  (cytosol)
   Genes: alq:C7Y71_007565

6. AGMATINE-DEIMINASE-RXN, EC 3.5.3.12
   Agmatine + H2O => N-Carbamoylputrescine + NH3  (cytosol)
   Genes: btho:Btheta7330_02506

7. N-Carbamoylputrescine amidohydrolase, EC 3.5.1.53
   N-Carbamoylputrescine + H2O + 2 H+ => CO2 + NH3 + Putrescine  (cytosol)
   Genes: poc:NCTC13071_02738

8. Acetyl-Coa:Putrescine N-Acetyltransferase, EC 2.3.1.57
   Putrescine + Acetyl-CoA => N-Acetylputrescine + CoA + H+  (cytosol)
   Genes: fco:FCOL_04730

9. 4-Guanidinobutanamide amidohydrolase, EC 3.5.1.4
   4-Guanidinobutanamide + H2O => 4-Guanidinobutanoate + NH3  (cytosol)
   Genes: lagg:B0E33_10030

10. Proline Racemase, EC 5.1.1.4
   L-Proline => D-Proline  (cytosol)
   Genes: hdi:HDIA_0807

11. ACETYLGLUTKIN-RXN, EC 2.7.2.8
   N-Acetyl-L-glutamate + ATP <=> ADP + n-acetylglutamyl-phosphate  (cytosol)
   Genes: pru:PRU_2621

12. carbamoyl-phosphate:N2-succinyl-L-ornithine carbamoyltransferase, EC 2.1.3.11
   N2-Succinyl-L-ornithine + Carbamoylphosphate => N-Succinyl-L-citrulline + Phosphate + H+  (cytosol)
   Genes: bdo:EL88_22130

13. carboxyspermidine carboxy-lyase (spermidine-forming), EC 4.1.1.-, 4.1.1.96
   (2S)-2-amino-5-[(3-aminopropyl)amino]pentanoate + H+ => Spermidine + CO2  (cytosol)
   Genes: bdo:EL88_10525

14. carboxynorspermidine carboxy-lyase (norspermidine-forming), EC 4.1.1.-, 4.1.1.96
   (2S)-2-amino-4-[(3-aminopropyl)amino]butanoate + H+ => Bis(3-aminopropyl)amine + CO2  (cytosol)
   Genes: bdo:EL88_10525

15. N-acetyl-L-citrulline amidohydrolase, EC 3.5.1.16
   N-Acetyl-L-citrulline + H2O <=> Acetate + Citrulline  (cytosol)
   Genes: bsa:Bacsa_2053

16. 2-N-acetyl-L-ornithine amidohydrolase, EC 3.5.1.14, 3.5.1.16
   N-Acetylornithine + H2O <=> Ornithine + Acetate  (cytosol)
   Genes: bsa:Bacsa_2053

Genes: loki:Lokiarch_40350, btho:Btheta7330_02506, alq:C7Y71_000220, alq:C7Y71_005045, bun:Bun01g_03020, alq:C7Y71_007565, fco:FCOL_04730, lagg:B0E33_10030, hdi:HDIA_0807, poc:NCTC13071_02738, pru:PRU_2621, bdo:EL88_22130, bdo:EL88_10525, bsa:Bacsa_2053, bfg:BF638R_0528